A KEGG organism pathway
Organism: Wolbachia endosymbiont of Ceratosolen solmsi (Prokaryotes > Bacteria > Alphaproteobacteria > Wolbachia)
Projected from a reference pathway through KEGG orthologs, so not all of it need apply to this organism.
Only part of this genome's gene assignments is listed here.

## Reaction sequence 1 (genes listed for only part of it)
Step 1: 2-Oxoglutarate + Enzyme N6-(lipoyl)lysine => [Dihydrolipoyllysine-residue succinyltransferase] S-succinyldihydrolipoyllysine. Reaction R00621 then R03316 or R01700.
Step 2: [Dihydrolipoyllysine-residue succinyltransferase] S-succinyldihydrolipoyllysine <=> Succinyl-CoA + Enzyme N6-(dihydrolipoyl)lysine. Succinyl-CoA + Enzyme N6-(dihydrolipoyl)lysine <=> CoA + [Dihydrolipoyllysine-residue succinyltransferase] S-succinyldihydrolipoyllysine (R02570, EC 2.3.1.61). Catalysed by 2-oxoglutarate dehydrogenase E2 component (dihydrolipoamide succinyltransferase): odhB (HUB95_03095).
Step 3: Enzyme N6-(dihydrolipoyl)lysine <=> Enzyme N6-(lipoyl)lysine. Enzyme N6-(dihydrolipoyl)lysine + NAD+ <=> Enzyme N6-(lipoyl)lysine + NADH + H+ (R07618, EC 1.8.1.4). Catalysed by dihydrolipoyl dehydrogenase: lpdA (HUB95_01955), lpdA (HUB95_04325).
Step 4: Succinyl-CoA <=> Succinate. ATP + Succinate + CoA <=> ADP + Orthophosphate + Succinyl-CoA (R00405, EC 6.2.1.5). Catalysed by succinyl-CoA synthetase alpha subunit: sucD (HUB95_01045); succinyl-CoA synthetase beta subunit: sucC (HUB95_01050).
Step 5: Succinate <=> Fumarate. Quinone + Succinate <=> Hydroquinone + Fumarate (R02164, EC 1.3.5.1). Catalysed by succinate dehydrogenase flavoprotein subunit: HUB95_03325; succinate dehydrogenase iron-sulfur subunit: HUB95_02075; succinate dehydrogenase cytochrome b subunit: sdhC (HUB95_05475); succinate dehydrogenase membrane anchor subunit: sdhD (HUB95_05470).
Step 6: Fumarate <=> (S)-Malate. (S)-Malate <=> Fumarate + H2O (R01082, EC 4.2.1.2). Catalysed by fumarate hydratase, class II: fumC (HUB95_03610).
Step 7: (S)-Malate <=> Oxaloacetate. (S)-Malate + NAD+ <=> Oxaloacetate + NADH + H+ (R00342, EC 1.1.1.37). Catalysed by malate dehydrogenase: mdh (HUB95_00050).

## Reaction sequence 2
Step 1: Oxaloacetate + Acetyl-CoA <=> Citrate. Citrate + CoA <=> Acetyl-CoA + H2O + Oxaloacetate (R00351, EC 2.3.3.1). Catalysed by citrate synthase: HUB95_05815.
Step 2: Citrate <=> Isocitrate. Citrate <=> cis-Aconitate + H2O (R01325, EC 4.2.1.3). Catalysed by aconitate hydratase A / 2-methylisocitrate dehydratase: acnA (HUB95_05660). Then: Isocitrate <=> cis-Aconitate + H2O (R01900, EC 4.2.1.3). Catalysed by aconitate hydratase A / 2-methylisocitrate dehydratase: acnA. Alternatively: Citrate <=> Isocitrate (R01324, EC 4.2.1.3). Catalysed by aconitate hydratase A / 2-methylisocitrate dehydratase: acnA.
Step 3: Isocitrate => 2-Oxoglutarate. Isocitrate + NADP+ <=> Oxalosuccinate + NADPH + H+ (R01899, EC 1.1.1.42). Catalysed by isocitrate dehydrogenase: icd (HUB95_01830). Then: Oxalosuccinate <=> 2-Oxoglutarate + CO2 (R00268, EC 1.1.1.42). Catalysed by isocitrate dehydrogenase: icd. Alternatively: Isocitrate + NADP+ <=> 2-Oxoglutarate + CO2 + NADPH + H+ (R00267, EC 1.1.1.42). Catalysed by isocitrate dehydrogenase: icd.

## Further reactions
Pyruvate + Thiamin diphosphate => 2-(alpha-Hydroxyethyl)thiamine diphosphate. Pyruvate + Thiamin diphosphate <=> 2-(alpha-Hydroxyethyl)thiamine diphosphate + CO2 (R00014, EC 1.2.4.1). Catalysed by pyruvate dehydrogenase E1 component subunit alpha: pdhA (HUB95_03230).
2-(alpha-Hydroxyethyl)thiamine diphosphate + Enzyme N6-(lipoyl)lysine <=> [Dihydrolipoyllysine-residue acetyltransferase] S-acetyldihydrolipoyllysine + Thiamin diphosphate (R03270, EC 1.2.4.1). Catalysed by pyruvate dehydrogenase E1 component subunit alpha: pdhA.
[Dihydrolipoyllysine-residue acetyltransferase] S-acetyldihydrolipoyllysine <=> Acetyl-CoA + Enzyme N6-(dihydrolipoyl)lysine. Acetyl-CoA + Enzyme N6-(dihydrolipoyl)lysine <=> CoA + [Dihydrolipoyllysine-residue acetyltransferase] S-acetyldihydrolipoyllysine (R02569, EC 2.3.1.12). Catalysed by pyruvate dehydrogenase E2 component (dihydrolipoyllysine-residue acetyltransferase): HUB95_00905.

This pathway is Citrate cycle (TCA cycle) - Wolbachia endosymbiont of Ceratosolen solmsi.
KEGG pathway weno00020
Class: Metabolism > Carbohydrate metabolism

The citrate cycle (TCA cycle, Krebs cycle) is an important aerobic pathway for the final steps of the oxidation of carbohydrates and fatty acids. The cycle starts with acetyl-CoA, the activated form of acetate, derived from glycolysis and pyruvate oxidation for carbohydrates and from beta oxidation of fatty acids. The two-carbon acetyl group in acetyl-CoA is transferred to the four-carbon compound of oxaloacetate to form the six-carbon compound of citrate. In a series of reactions two carbons in citrate are oxidized to CO2 and the reaction pathway supplies NADH for use in the oxidative phosphorylation and other metabolic processes. The pathway also supplies important precursor metabolites including 2-oxoglutarate. At the end of the cycle the remaining four-carbon part is transformed back to oxaloacetate. According to the genome sequence data, many organisms seem to lack genes for the full cycle, but contain genes for specific segments.

## Modules complete in this genome
Citrate cycle, first carbon oxidation, oxaloacetate => 2-oxoglutarate (M00010)
Citrate cycle, second carbon oxidation, 2-oxoglutarate => oxaloacetate (M00011)
